BiGGr 562_46737, a genome-scale metabolic model of Escherichia coli (genome 562.46737): subsystems with one or two reactions
The model file names no subsystems; reactions are grouped by the subsystem or pathway that their identifiers have in BiGG, VMH, KEGG or MetaCyc, so a group may be only a fragment of its pathway.

Inorganic polyphosphates metabolism
1. inorganic diphosphatase (IDPh_1)
   H2O + diphosphate(3-) -> hydron + 2 phosphate  (cytosol)
   Genes: BNDDDPBB_01094 or BNDDDPBB_01341 or BNDDDPBB_04839

Vitamins & Cofactor Biosynthesis
1. malate dehydrogenase (MDHi2), EC 1.1.1.299, 1.1.1.37
   (S)-malate(2-) + NAD(1-) <-> hydron + NADH(2-) + oxaloacetate(2-)  (cytosol)
   Genes: BNDDDPBB_00584

Nicotinate and nicotinamide metabolism
1. NAD diphosphatase (NPH), EC 3.6.1.22, 3.6.1.9
   H2O + NAD(1-) -> adenosine 5'-monophosphate(2-) + 2 hydron + NMN(-)  (cytosol)
   Genes: BNDDDPBB_05080 or BNDDDPBB_01424

Cell Wall/Membrane/Envelope Metabolism
1. UDP-N-acetylglucosamine 1-carboxyvinyltransferase (UAGCVT_1)
   phosphonatoenolpyruvate + UDP-N-acetyl-alpha-D-glucosamine(2-) -> phosphate + UDP-N-acetyl-3-O-(1-carboxylatovinyl)-alpha-D-glucosamine(3-)  (cytosol)
   Genes: BNDDDPBB_00625

Folate biosynthesis
1. 6-hydroxymethyl-dihydropterin pyrophosphokinase (HPPK_1)
   2-amino-6-(hydroxymethyl)-7,8-dihydropteridin-4-ol + ATP(4-) -> (2-amino-4-hydroxy-7,8-dihydropteridin-6-yl)methyl diphosphate(3-) + adenosine 5'-monophosphate(2-) + hydron  (cytosol)
   Genes: BNDDDPBB_04544

Nucleotides and nucleic acids
1. uricase (URIC), EC 1.7.3.3
   2 H2O + dioxygen + 7H-purine-2,6,8-triol -> 1-(5-hydroxy-2-oxo-2,3-dihydroimidazol-4-yl)urea + CO2 + hydrogen peroxide  (cytosol)

Carbohydrate Metabolism
1. Phosphofructokinase (T6PK)
   ATP(4-) + D-tagatopyranose 1-phosphate(2-) -> ADP(3-) + hydron + D-tagatofuranose 1,6-bisphosphate(4-)  (cytosol)
   Genes: BNDDDPBB_05168

Pyrimidine metabolism
1. aspartate carbamoyltransferase (ASPCT_1), EC 2.1.3.2
   L-aspartate(1-) + carbamoyl phosphate(2-) -> N-carbamoyl-L-aspartate(2-) + hydron + phosphate  (cytosol)
   Genes: (BNDDDPBB_04822 and BNDDDPBB_04821) or BNDDDPBB_04821

Amino Acid Metabolism
1. threonine synthase (THRS_2)
   H2O + O-phosphonato-L-homoserine(2-) -> phosphate + L-threonine zwitterion  (cytosol)
   Genes: BNDDDPBB_04681
2. histidinol-phosphatase (HISTP_1)
   H2O + L-histidinol phosphate(1-) -> L-histidinol(1+) + phosphate  (cytosol)
   Genes: BNDDDPBB_01890

Glycine, serine and threonine metabolism
1. betaine-aldehyde dehydrogenase (BETALDHx), EC 1.2.1.8
   betaine aldehyde + H2O + NAD(1-) -> glycine betaine + 2 hydron + NADH(2-)  (cytosol)
   Genes: BNDDDPBB_04335

Alternate Carbon and Nitrogen source, Amines and Polyamines Metabolism
1. betaine-aldehyde dehydrogenase (BETALDHy), EC 1.2.1.8
   betaine aldehyde + H2O + NADP(3-) -> glycine betaine + 2 hydron + NADPH(4-)  (cytosol)
   Genes: BNDDDPBB_04335

Galactose metabolism
1. a-galactosidase (melibiose) (DGGH), EC 3.2.1.20, 3.2.1.22
   H2O + melibiose -> alpha-D-galactose + D-glucopyranose  (cytosol)
   Genes: BNDDDPBB_04947

Amino acids and related molecules
1. phosphoribosyl-AMP cyclohydrolase (PRAMPC_1), EC 3.5.4.19
   H2O + 1-(5-phosphonato-beta-D-ribosyl)-5'-AMP(4-) -> 1-(5-phospho-beta-D-ribosyl)-5-[(5-phospho-beta-D-ribosylamino)methylideneamino]imidazole-4-carboxamide(4-)  (cytosol)
   Genes: BNDDDPBB_01886

ROS Detoxification
1. catalase (CAT), EC 1.11.1.21, 1.11.1.6
   2 hydrogen peroxide -> 2 H2O + dioxygen  (cytosol)
   Genes: BNDDDPBB_02278 or BNDDDPBB_05136

Other Amino Acid Metabolism
1. choline dehydrogenase (CHOLD), EC 1.1.1, 1.1.1.1
   choline + NAD(1-) -> betaine aldehyde + hydron + NADH(2-)  (cytosol)
   Genes: BNDDDPBB_04336

Carbohydrates and related molecules
1. gluconokinase (GNKr), EC 2.7.1.12
   ATP(4-) + D-gluconate -> 6-phosphonatooxy-D-gluconate + ADP(3-) + hydron  (cytosol)
   Genes: BNDDDPBB_00398
2. tartronate semialdehyde reductase (HOXPRx), EC 1.1.1, 1.1.1.60
   2-hydroxy-3-oxopropanoate + hydron + NADH(2-) <-> D-glycerate + NAD(1-)  (cytosol)
   Genes: BNDDDPBB_04124 or BNDDDPBB_00692

Alternate Carbon
1. Trans-aconitate methyltransferase (ACONMT), EC 2.1.1.144
   trans-aconitate(3-) + (S)-S-adenosyl-L-methionine -> (2E)-3-(methoxycarbonyl)pent-2-enedioate(2-) + S-adenosyl-L-homocysteine zwitterion  (cytosol)
   Genes: BNDDDPBB_02629
2. aconitate isomerase (spontaneous) (ACONIs), EC 5.3.3.7
   trans-aconitate(3-) <-> cis-aconitate(3-)  (cytosol)
   Genes: none (spontaneous)

Biomass and maintenance functions
1. ATP maintenance requirement (ATPM), EC 3.6.1.15, 3.6.1.3, 3.6.1.5
   ATP(4-) + H2O -> ADP(3-) + hydron + phosphate  (cytosol)

Glutathione metabolism
1. glutathione peridoxase (GTHPi), EC 1.11.1.9
   2 glutathionate(1-) + hydrogen peroxide -> glutathione disulfide(2-) + 2 H2O  (cytosol)
   Genes: BNDDDPBB_02299

Vitamin B6 metabolism
1. Pyridoxine:NADP+4-oxidoreductase (PYDXOR), EC 1.1.1.65
   NADP(3-) + pyridoxine -> hydron + NADPH(4-) + pyridoxal  (cytosol)
   Genes: BNDDDPBB_02510

Benzoate degradation
1. 3-oxoadipyl-CoA thiolase (3OXCOAT), EC 2.3.1.16, 2.3.1.174
   coenzyme A(4-) + 3-oxoadipyl-CoA(5-) -> acetyl-CoA(4-) + succinyl-CoA(5-)  (cytosol)
   Genes: GAP